flavin biosynthesis I (bacteria and plants) in Betaproteobacteria bacterium
Subsystem of Betaproteobacteria_bacterium (AuReMe/HoloInteract), a genome-scale metabolic model of Betaproteobacteria bacterium. It holds 4 reactions and 3 genes.

1. 3,4-dihydroxy-2-butanone-4-phosphate synthase (DIOHBUTANONEPSYN-RXN)
   D-ribulose 5-phosphate → H+ + formate + 1-deoxy-L-glycero-tetrulose 4-phosphate  (cytosol)
   Genes: IPN24_00360

2. 6,7-dimethyl-8-ribityllumazine synthase (LUMAZINESYN-RXN)
   5-amino-6-(D-ribitylamino)uracil + 1-deoxy-L-glycero-tetrulose 4-phosphate → H+ + 6,7-dimethyl-8-(1-D-ribityl)lumazine + phosphate + 2 H2O  (cytosol)
   Genes: IPN24_00365

3. bifunctional riboflavin kinase/FAD synthetase (RIBOFLAVINKIN-RXN)
   ATP + riboflavin → FMN + ADP + H+  (cytosol)
   Genes: IPN24_02300

4. bifunctional riboflavin kinase/FAD synthetase (FADSYN-RXN)
   FMN + ATP + H+ ⇌ FAD + diphosphate  (cytosol)
   Genes: IPN24_02300

Genes: IPN24_00360, IPN24_02300, IPN24_00365